I48 (AGStecher/OMM12-Resource): rosmarinic acid biosynthesis I
Organism: Bacteroides caecimuris
12 reactions and 4 genes.

1. L-Tryptophan:2-oxoglutarate aminotransferase, EC 2.6.1.1, 2.6.1.57, 2.6.1.27
   2-Oxoglutarate + L-Tryptophan <-> L-Glutamate + Indolepyruvate  (cytosol)
   Genes: QQR16427_1

2. 5-Hydroxy-L-tryptophan:2-oxoglutarate aminotransferase, EC 2.6.1.1, 2.6.1.57, 2.6.1.27
   2-Oxoglutarate + 5-Hydroxy-L-tryptophan <-> L-Glutamate + 5-Hydroxyindolepyruvate  (cytosol)
   Genes: QQR16427_1

3. Phenyllactate:NAD+ oxidoreductase, EC 1.1.1.110, 1.1.1.222
   NAD + PLCT <-> H+ + NADH + Phenylpyruvate  (cytosol)
   Genes: QQR16962_1

4. Phenyllactate:NADP+ oxidoreductase, EC 1.1.1.110, 1.1.1.222
   NADP + PLCT <-> H+ + NADPH + Phenylpyruvate  (cytosol)
   Genes: QQR16962_1

5. 4-Coumarate:CoA ligase (AMP-forming), EC 6.2.1.12
   ATP + CoA + 4-Coumarate -> H+ + AMP + PPi + 4-Coumaroyl-CoA  (cytosol)
   Genes: QQR15931_1

6. Caffeate:CoA ligase (AMP-forming), EC 6.2.1.12
   ATP + CoA + Caffeate -> H+ + AMP + PPi + Caffeoyl-CoA  (cytosol)
   Genes: QQR15931_1

7. Ferulate:CoA ligase (AMP-forming), EC 6.2.1.34
   ATP + CoA + Ferulate -> H+ + AMP + PPi + Feruloyl-CoA  (cytosol)
   Genes: QQR15931_1 or QQR16101_1

8. Sinapate:CoA ligase (AMP-forming), EC 6.2.1.12
   ATP + CoA + Sinapate -> H+ + AMP + PPi + Sinapoyl-CoA  (cytosol)
   Genes: QQR15931_1

9. trans-Cinnamate:CoA ligase (AMP-forming), EC 6.2.1.12
   ATP + CoA + (E)-Cinnamate -> H+ + AMP + PPi + Cinnamoyl-CoA  (cytosol)
   Genes: QQR15931_1

10. 4-hydroxyphenyllactate:NAD+ oxidoreductase, EC 1.1.1.110, 1.1.1.222
   NAD + HPL <-> H+ + NADH + p-hydroxyphenylpyruvate  (cytosol)
   Genes: QQR16962_1

11. 4-Hydroxyphenyllactate:NADP+ oxidoreductase, EC 1.1.1.110, 1.1.1.222
   NADP + HPL <-> H+ + NADPH + p-hydroxyphenylpyruvate  (cytosol)
   Genes: QQR16962_1

12. 4-coumarate:CoA ligase (AMP-forming), EC 6.2.1.12
   ATP + CoA + 5-Hydroxyferulate -> AMP + PPi + 5-Hydroxyferuloyl-CoA  (cytosol)
   Genes: QQR15931_1